# Metabolic pathways - Oryza glaberrima (African rice) (part 13 of 13)
KEGG pathway ogl01100
Organism: Oryza glaberrima (African rice) (Eukaryotes > Plants > Monocots > Grass family)
Projected from a reference pathway through KEGG orthologs, so not all of it need apply to this organism.
Only part of this genome's gene assignments is listed here.

## Further reactions
  Guanosine 3'-phosphate <=> Guanosine. Guanosine 3'-phosphate + H2O <=> Guanosine + Orthophosphate (R02148, EC 3.1.3.6). Catalysed by 5'/3'-nucleotidase: 127778482, 127784503.
  trans-3-Chloroacrylic acid <=> trans-3-Chloroallyl aldehyde. trans-3-Chloroallyl aldehyde + H2O <=> trans-3-Chloroacrylic acid + 2 H+ (R05237, EC 1.2.1.3). Catalysed by aldehyde dehydrogenase (NAD+): 127753910, 127756833, 127763449, 127763861, 127764536, 127771043, 127776338.
  trans-3-Chloroallyl aldehyde <=> trans-3-Chloro-2-propene-1-ol. trans-3-Chloro-2-propene-1-ol + NAD+ <=> trans-3-Chloroallyl aldehyde + NADH + H+ (R05233, EC 1.1.1.1). Catalysed by alcohol dehydrogenase: 127753496, 127763084; S-(hydroxymethyl)glutathione dehydrogenase / alcohol dehydrogenase: 127764706, 127765442, 127768806, 127779440, 127779441.
  cis-3-Chloroacrylic acid <=> cis-3-Chloroallyl aldehyde. cis-3-Chloroallyl aldehyde + H2O <=> cis-3-Chloroacrylic acid + 2 H+ (R05238, EC 1.2.1.3). Catalysed by aldehyde dehydrogenase (NAD+): 127753910, 127756833, 127763449, 127763861, 127764536, 127771043, 127776338.
  cis-3-Chloroallyl aldehyde <=> cis-3-Chloro-2-propene-1-ol. cis-3-Chloro-2-propene-1-ol + NAD+ <=> cis-3-Chloroallyl aldehyde + NADH + H+ (R05234, EC 1.1.1.1). Catalysed by alcohol dehydrogenase: 127753496, 127763084; S-(hydroxymethyl)glutathione dehydrogenase / alcohol dehydrogenase: 127764706, 127765442, 127768806, 127779440, 127779441.
  Chloroacetic acid <=> Chloroacetaldehyde. Chloroacetaldehyde + NAD+ + H2O <=> Chloroacetic acid + NADH + H+ (R05286, EC 1.2.1.3). Catalysed by aldehyde dehydrogenase (NAD+): 127753910, 127756833, 127763449, 127763861, 127764536, 127771043, 127776338.
  1-Phosphatidyl-1D-myo-inositol 3,5-bisphosphate <=> 1-Phosphatidyl-1D-myo-inositol 3-phosphate. ATP + 1-Phosphatidyl-1D-myo-inositol 3-phosphate <=> ADP + 1-Phosphatidyl-1D-myo-inositol 3,5-bisphosphate (R05802, EC 2.7.1.150). Catalysed by 1-phosphatidylinositol-3-phosphate 5-kinase: 127758215, 127766074, 127770975, 127776493, 127781711, 127782155, 127782276, 127784309.
  L-Allothreonine <=> Glycine. L-Allothreonine <=> Glycine + Acetaldehyde (R06171, EC 4.1.2.48). Catalysed by threonine aldolase: 127772330.
  Kaempferol <=> Quercetin. Kaempferol + [Reduced NADPH---hemoprotein reductase] + Oxygen <=> Quercetin + [Oxidized NADPH---hemoprotein reductase] + H2O (R06538, EC 1.14.14.82). Catalysed by flavonoid 3'-monooxygenase: 127786089, 127786240.
  (-)-Epicatechin <=> Cyanidin. (-)-Epicatechin + 2 NADP+ <=> Cyanidin + 2 NADPH + H+ (R06542, EC 1.3.1.77). Catalysed by anthocyanidin reductase: 127770157, 127770943.
  Cyanidin <=> Leucocyanidin. Cyanidin + Succinate + CO2 + 2 H2O <=> Leucocyanidin + 2-Oxoglutarate + Oxygen + H+ (R05036, EC 1.14.20.4). Catalysed by anthocyanidin synthase: 127771278, 127775491.
  Leucocyanidin <=> Taxifolin. Leucocyanidin + NADP+ <=> Taxifolin + NADPH + H+ (R03636, EC 1.1.1.219). Catalysed by bifunctional dihydroflavonol 4-reductase/flavanone 4-reductase: 127771414.
  Leucocyanidin <=> Taxifolin. Leucocyanidin + 2-Oxoglutarate + Oxygen <=> Taxifolin + Succinate + CO2 + H2O (R05723, EC 1.14.20.4). Catalysed by anthocyanidin synthase: 127771278, 127775491.
  1-(1-Alkenyl)-sn-glycero-3-phosphoethanolamine <=> O-1-Alk-1-enyl-2-acyl-sn-glycero-3-phosphoethanolamine. O-1-Alk-1-enyl-2-acyl-sn-glycero-3-phosphoethanolamine + H2O <=> 1-(1-Alkenyl)-sn-glycero-3-phosphoethanolamine + Carboxylate (R07379, EC 3.1.1.4). Catalysed by secretory phospholipase A2: 127765598; TAG lipase / steryl ester hydrolase / phospholipase A2 / LPA acyltransferase: 127766754, 127783538.
  3-Dehydroteasterone <=> Teasterone. Teasterone <=> 3-Dehydroteasterone (R07444, EC 1.14.-.-). Catalysed by steroid 3-oxidase: 127773398, 127785221.
  Cathasterone <=> 6-Oxocampestanol. 6-Oxocampestanol + Oxygen + NADPH <=> Cathasterone + NADP+ + H2O (R07430, EC 1.14.13.-). Catalysed by steroid 22S-hydroxylase: 127768703.
  Campestanol <=> 6-Deoxocathasterone. Campestanol + Oxygen + [Reduced NADPH---hemoprotein reductase] <=> 6-Deoxocathasterone + [Oxidized NADPH---hemoprotein reductase] + H2O (R07454, EC 1.14.14.178). Catalysed by steroid 22S-hydroxylase: 127768703; steroid 22S-hydroxylase: 127769428.
  Typhasterol <=> Castasterone. Typhasterol + NADPH + H+ + Oxygen <=> Castasterone + NADP+ + H2O (R07470, EC 1.14.-.-). Catalysed by typhasterol/6-deoxotyphasterol 2alpha-hydroxylase: 127782838, 127784026, 127784927, 127784929, 127784935.
  9-cis-Retinol <=> 9-cis-Retinal. 9-cis-Retinol + NADP+ <=> 9-cis-Retinal + NADPH + H+ (R08383, EC 1.1.1.-). Catalysed by dehydrogenase/reductase SDR family member 4: 127785243.
  N-Acetyl-D-galactosamine <=> N-Acetyl-alpha-D-galactosamine 1-phosphate. N-Acetyl-D-galactosamine + ATP <=> N-Acetyl-alpha-D-galactosamine 1-phosphate + ADP (R08967, EC 2.7.1.157). Catalysed by N-acetylgalactosamine kinase: 127768454.
  7(1)-Hydroxychlorophyll a <=> Chlorophyll b. 7(1)-Hydroxychlorophyll a + NAD+ <=> Chlorophyll b + NADH + H+ (R09069, EC 1.1.1.294). Catalysed by chlorophyll(ide) b reductase: 127753004, 127768265.
  Chlorophyll b <=> Chlorophyllide b. Chlorophyllide b + Phytyl diphosphate <=> Chlorophyll b + Diphosphate (R09067, EC 2.5.1.62). Catalysed by chlorophyll/bacteriochlorophyll a synthase: 127775174.
  Chlorophyll b <=> Chlorophyllide b. Chlorophyll b + H2O <=> Chlorophyllide b + Phytol (R09068, EC 3.1.1.14). Catalysed by chlorophyllase: 127753224.
  7(1)-Hydroxychlorophyll a <=> Chlorophyll b. 7(1)-Hydroxychlorophyll a + NADP+ <=> Chlorophyll b + NADPH + H+ (R09070, EC 1.1.1.294). Catalysed by chlorophyll(ide) b reductase: 127753004, 127768265.
  7(1)-Hydroxychlorophyll a <=> Chlorophyll a. 7(1)-Hydroxychlorophyll a + 2 Reduced ferredoxin + 2 H+ <=> Chlorophyll a + 2 Oxidized ferredoxin + H2O (R09071, EC 1.17.7.2). Catalysed by 7-hydroxymethyl chlorophyll a reductase: 127769988.
  Links Long-chain acyl-CoA and CoA. Long-chain acyl-CoA + H2O <=> Long-chain fatty acid + CoA (R09450, EC 3.1.2.2). Catalysed by acyl-coenzyme A thioesterase 1/2/4: 127771214.
  Leukotriene C4 <=> Leukotriene D4. Leukotriene C4 + H2O <=> Leukotriene D4 + L-Glutamate (R09875, EC 3.4.19.14). Catalysed by gamma-glutamyltranspeptidase / glutathione hydrolase / leukotriene-C4 hydrolase: 127769410, 127780432.
  Linamarin <=> Acetone cyanohydrin. Linamarin + H2O <=> Acetone cyanohydrin + beta-D-Glucose (R10040, EC 3.2.1.21). Catalysed by beta-glucosidase: 127752470, 127755138, 127760569, 127767934, 127771197, 127771198, 127771199, 127771200, 127771201, 127773811, 127774739, 127774740, 127774741, 127776809, 127776839, 127781105, 127782940, 127784213, 127784347, 127785195, 127785426, 127785694; beta-glucosidase: 127757750, 127761868, 127766526, 127766586, 127767208, 127773821; beta-glucosidase: 127756831, 127765552, 127766159, 127769952, 127770460, 127770670, 127770671, 127771927, 127778735.
  Very-long-chain (3R)-3-hydroxyacyl-CoA <=> Very-long-chain 3-oxoacyl-CoA. Very-long-chain (3R)-3-hydroxyacyl-CoA + NADP+ <=> Very-long-chain 3-oxoacyl-CoA + NADPH + H+ (R10826, EC 1.1.1.330). Catalysed by 17beta-estradiol 17-dehydrogenase / very-long-chain 3-oxoacyl-CoA reductase: 127762771, 127771555, 127772362, 127775728, 127775981, 127776894.
  Very-long-chain (3R)-3-hydroxyacyl-CoA <=> Very-long-chain trans-2,3-dehydroacyl-CoA. Very-long-chain (3R)-3-hydroxyacyl-CoA <=> Very-long-chain trans-2,3-dehydroacyl-CoA + H2O (R10827, EC 4.2.1.134). Catalysed by very-long-chain (3R)-3-hydroxyacyl-CoA dehydratase: 127769494, 127772816, 127779883, 127779921, 127779930, 127782558.
  1-Phosphatidyl-1D-myo-inositol 3,5-bisphosphate <=> 1-Phosphatidyl-1D-myo-inositol 5-phosphate. 1-Phosphatidyl-1D-myo-inositol 3,5-bisphosphate + H2O <=> 1-Phosphatidyl-1D-myo-inositol 5-phosphate + Orthophosphate (R10928, EC 3.1.3.95). Catalysed by myotubularin-related protein 1/2: 127781932.
  (S)-2-Aminobutanoate <=> 2-Oxobutanoate. (S)-2-Aminobutanoate + 2-Oxoglutarate <=> 2-Oxobutanoate + L-Glutamate (R10991, EC 2.6.1.42). Catalysed by branched-chain amino acid aminotransferase: 127753085, 127765489, 127768085, 127770395.
  (S)-2-Aminobutanoate <=> 2-Oxobutanoate. L-Alanine + 2-Oxobutanoate <=> Pyruvate + (S)-2-Aminobutanoate (R10992, EC 2.6.1.44). Catalysed by alanine-glyoxylate transaminase / (R)-3-amino-2-methylpropionate-pyruvate transaminase: 127765532, 127768525, 127773271.
  (S)-2-Aminobutanoate <=> gamma-L-Glutamyl-L-2-aminobutyrate. ATP + L-Glutamate + (S)-2-Aminobutanoate <=> ADP + Orthophosphate + gamma-L-Glutamyl-L-2-aminobutyrate (R10993, EC 6.3.2.2). Catalysed by glutamate---cysteine ligase: 127773777, 127780619.
  gamma-L-Glutamyl-L-2-aminobutyrate <=> Ophthalmate. ATP + gamma-L-Glutamyl-L-2-aminobutyrate + Glycine <=> ADP + Orthophosphate + Ophthalmate (R10994, EC 6.3.2.3). Catalysed by glutathione synthase: 127755570, 127757118.
  1-Phosphatidyl-1D-myo-inositol 3,5-bisphosphate <=> 1-Phosphatidyl-1D-myo-inositol 3-phosphate. 1-Phosphatidyl-1D-myo-inositol 3,5-bisphosphate + H2O <=> 1-Phosphatidyl-1D-myo-inositol 3-phosphate + Orthophosphate (R12124, EC 3.1.3.-). Catalysed by phosphatidylinositol 3,5-bisphosphate 5-phosphatase: 127762783, 127766541, 127776180, 127783381.
  Polyprenol <=> Dolichol. Dolichol + NADP+ <=> Polyprenol + NADPH + H+ (R12299, EC 1.3.1.94). Catalysed by 3-oxo-5-alpha-steroid 4-dehydrogenase 3 / polyprenol reductase: 127769292.
  Dolichol <=> Dolichyl phosphate. CTP + Dolichol <=> CDP + Dolichyl phosphate (R01018, EC 2.7.1.108). Catalysed by dolichol kinase: 127764288.
  Dolichal <=> ditrans,polycis-Polyprenal. Dolichal + NADP+ <=> ditrans,polycis-Polyprenal + NADPH + H+ (R13444, EC 1.3.1.94). Catalysed by 3-oxo-5-alpha-steroid 4-dehydrogenase 3 / polyprenol reductase: 127769292.
  C22972 <=> C22966 + Hexadecanoic acid. C22972 + H2O <=> C22966 + Hexadecanoic acid (R12687, EC 3.-.-.-). Catalysed by GPI inositol-deacylase: 127784380.
  C22966 <=> C22967. C22966 + H2O <=> C22967 + Unsaturated fatty acid (R13395, EC 3.1.1.-). Catalysed by post-GPI attachment to proteins factor 3: 127752596, 127774755.
  Daidzin <=> Daidzein. Daidzin + H2O <=> Daidzein + beta-D-Glucose (R13051, EC 3.2.1.21). Catalysed by beta-glucosidase: 127757750, 127761868, 127766526, 127766586, 127767208, 127773821; beta-glucosidase: 127756831, 127765552, 127766159, 127769952, 127770460, 127770670, 127770671, 127771927, 127778735.
  Acyl-[acyl-carrier protein] + Malonyl-[acyl-carrier protein] <=> 3-Oxoacyl-[acyl-carrier protein] + CO2 + Acyl-carrier protein (R02768, EC 2.3.1.179). Catalysed by 3-oxoacyl-[acyl-carrier-protein] synthase II: 127761233, 127767105, 127770664, 127777731, 127779765.

## Other genes on the map
  127764023: cytochrome b-c1 complex subunit Rieske, mitochondrial-like [K00411; EC 7.1.1.8]
  127771720: cytochrome b-c1 complex subunit Rieske, mitochondrial [K00411; EC 7.1.1.8]
  127757726: cytochrome c1-2, heme protein, mitochondrial-like [K00413]
  127774381: cytochrome c1-2, heme protein, mitochondrial [K00413]
  127765323: cytochrome b-c1 complex subunit 7-like [K00417]
  127778814: cytochrome b-c1 complex subunit 7-like isoform X1 [K00417]
  127754206: plasma membrane ATPase 2-like [K01535; EC 7.1.2.1]
  127756960: plasma membrane ATPase 1 [K01535; EC 7.1.2.1]
  127763029: ATPase 8, plasma membrane-type-like isoform X1 [K01535; EC 7.1.2.1]
  127765998: ATPase 10, plasma membrane-type-like [K01535; EC 7.1.2.1]
  127766247: plasma membrane ATPase 1-like isoform X1 [K01535; EC 7.1.2.1]
  127766587: plasma membrane ATPase 1-like isoform X1 [K01535; EC 7.1.2.1]
  127772080: plasma membrane ATPase [K01535; EC 7.1.2.1]
  127774856: plasma membrane ATPase-like [K01535; EC 7.1.2.1]
  127775405: ATPase 6, plasma membrane-type-like isoform X1 [K01535; EC 7.1.2.1]
  127779092: plasma membrane ATPase 1-like [K01535; EC 7.1.2.1]
  127783009: plasma membrane ATPase-like [K01535; EC 7.1.2.1]
  atpI (19493558): ATP synthase CF0 [K02108]
  127757064: putative ATP synthase protein YMF19 [K02109]
  127766928: ATP synthase subunit b', chloroplastic [K02109]
  atpF (19493560): ATP synthase CF0 [K02109]
  atpH (19493559): ATP synthase CF0 [K02110]
  atpA (19493561): ATP synthase CF1 alpha subunit [K02111; EC 7.1.2.2, 7.2.2.1]
  127761737: ATP synthase subunit beta, chloroplastic-like [K02112; EC 7.1.2.2, 7.2.2.1]
  atpB (19493578): ATP synthase CF1 beta subunit [K02112; EC 7.1.2.2, 7.2.2.1]
  127762412: ATP synthase delta chain, chloroplastic [K02113]
  atpE (19493577): ATP synthase CF1 epsilon subunit [K02114]
  127778302: ATP synthase subunit gamma, chloroplastic [K02115]
  127762842: ATP synthase subunit a [K02126]
  127770798: ATP synthase subunit beta, mitochondrial-like [K02133; EC 7.1.2.2]
  127773692: ATP synthase subunit beta, mitochondrial [K02133; EC 7.1.2.2]
  127779383: ATP synthase subunit delta', mitochondrial [K02134]
  127752739: ATP synthase subunit gamma, mitochondrial [K02136]
  127776480: ATP synthase subunit O, mitochondrial [K02137]
  127781769: ATP synthase subunit d, mitochondrial [K02138]
  127760265: uncharacterized protein LOC127760265 [K02140]
  127770359: uncharacterized protein LOC127770359 [K02140]
  127779572: probable V-type proton ATPase subunit H [K02144]
  127763588: V-type proton ATPase catalytic subunit A-like [K02145; EC 7.1.2.2]
  127760087: probable V-type proton ATPase subunit d [K02146]
  127773605: V-type proton ATPase subunit [K02148]
  127770480: V-type proton ATPase subunit [K02149]
  127760583: V-type proton ATPase subunit E-like [K02150]
  127772860: V-type proton ATPase subunit E2-like isoform X1 [K02150]
  127786420: V-type proton ATPase subunit E-like [K02150]
  127761402: V-type proton ATPase subunit F [K02151]
  127771333: V-type proton ATPase subunit F [K02151]
  127764509: V-type proton ATPase subunit G1-like [K02152]
  127770387: V-type proton ATPase subunit G1-like [K02152]
  127766198: V-type proton ATPase subunit a3-like isoform X1 [K02154]
  127772546: V-type proton ATPase subunit a1 [K02154]
  127786364: V-type proton ATPase subunit a3-like [K02154]
  127752714: V-type proton ATPase 16 kDa proteolipid subunit-like [K02155]
  127754578: V-type proton ATPase 16 kDa proteolipid subunit [K02155]
  127757150: V-type proton ATPase 16 kDa proteolipid subunit-like [K02155]
  127762179: V-type proton ATPase 16 kDa proteolipid subunit-like [K02155]
  127772605: V-type proton ATPase 16 kDa proteolipid subunit-like [K02155]
  127753247: cytochrome c oxidase subunit 1 [K02256; EC 7.1.1.9]
  127765906: cytochrome c oxidase assembly protein COX11, mitochondrial [K02258]
  127757119: cytochrome c oxidase subunit 2-like [K02261]
  127762850: cytochrome c oxidase subunit 2 [K02261]
  127762851: cytochrome c oxidase subunit 2-like [K02261]
  127760462: putative cytochrome c oxidase subunit 5b-like [K02265]
  127776132: putative cytochrome c oxidase subunit 5b-like [K02265]
  127768357: cytochrome c oxidase subunit 6a, mitochondrial [K02266]
  127764453: cytochrome c oxidase subunit 6b-2-like [K02267]
  127767374: cytochrome c oxidase subunit 6b-1-like [K02267]
  127771327: cytochrome c oxidase subunit 6b-2-like [K02267]
  petA (19493583): cytochrome f [K02634]
  petB (19493601): cytochrome b6 [K02635]
  petD (19493602): cytochrome b6/f complex subunit IV [K02637]
  127776706: plastocyanin, chloroplastic [K02638]
  127765075: ferredoxin [K02639]
  127765793: ferredoxin [K02639]
  127767519: ferredoxin-3, chloroplastic-like [K02639]
  127769655: uncharacterized protein LOC127769655 [K02639]
  127776243: ferredoxin, root R-B1-like [K02639]
  127782283: ferredoxin-1, chloroplastic [K02639]
  petG (19493589): cytochrome b6/f complex subunit V [K02640]
  127762709: ferredoxin--NADP reductase, leaf isozyme 2, chloroplastic [K02641; EC 1.18.1.2]
  127766707: ferredoxin--NADP reductase, root isozyme, chloroplastic [K02641; EC 1.18.1.2]
  127776450: ferredoxin--NADP reductase, leaf isozyme 1, chloroplastic [K02641; EC 1.18.1.2]
  127780734: ferredoxin--NADP reductase, embryo isozyme, chloroplastic [K02641; EC 1.18.1.2]
  127783175: photosystem I reaction center subunit II, chloroplastic-like [K02692]
  127779159: photosystem I reaction center subunit IV, chloroplastic-like isoform X1 [K02693]
  127766510: photosystem I reaction center subunit III, chloroplastic [K02694]
  127774102: photosystem I reaction center subunit VI, chloroplastic [K02695]
  psaI (19493580): photosystem I subunit VIII [K02696]
  GN06_pgp048 (19493592): photosystem I subunit IX [K02697]
  127778637: photosystem I reaction center subunit psaK, chloroplastic [K02698]
  127757271: photosystem I reaction center subunit XI, chloroplastic [K02699]
  127756654: photosystem I reaction center subunit N, chloroplastic [K02701]
  psbB (19493657): photosystem II 47 kDa protein [K02704]
  psbC (19493539): photosystem II 44 kDa protein [K02705]
  psbE (19493587): photosystem II protein V [K02707]
  psbF (19493586): photosystem II protein VI [K02708]
  psbH (19493600): photosystem II protein H [K02709]
  psbI (19493536): photosystem II protein I [K02710]
  psbJ (19493584): photosystem II protein J [K02711]
  psbK (19493535): photosystem II protein K [K02712]
  psbL (19493585): photosystem II protein L [K02713]
  psbM (19493551): photosystem II protein M [K02714]
  127785771: oxygen-evolving enhancer protein 1, chloroplastic [K02716]
  127779944: oxygen-evolving enhancer protein 2, chloroplastic-like [K02717]
  127781488: psbP-like protein 1, chloroplastic [K02717]
  127785912: psbP-like protein 1, chloroplastic [K02717]
  psbT (19493598): photosystem II protein T [K02718]
  127773572: photosystem II reaction center W protein, chloroplastic-like [K02721]
  127773773: photosystem II reaction center W protein, chloroplastic [K02721]
  127781943: photosystem II core complex proteins psbY, chloroplastic [K02723]
  psbZ (19493541): photosystem II protein Z [K02724]
  127779562: photosystem II 10 kDa polypeptide, chloroplastic-like [K03541]
  127779563: photosystem II 10 kDa polypeptide, chloroplastic-like [K03541]
  127783357: photosystem II 10 kDa polypeptide, chloroplastic [K03541]
  127769670: photosystem II 22 kDa protein 2, chloroplastic [K03542]
  127782516: photosystem II 22 kDa protein 1, chloroplastic [K03542]
  127760624: V-type proton ATPase subunit c''2 [K03661]
  petN (19493552): cytochrome b6/f complex subunit VIII [K03689]
  127760481: internal alternative NAD(P)H-ubiquinone oxidoreductase A1, mitochondrial-like [K03885; EC 1.6.5.9]
  127772741: external alternative NAD(P)H-ubiquinone oxidoreductase B3, mitochondrial-like [K03885; EC 1.6.5.9]
  127777517: external alternative NAD(P)H-ubiquinone oxidoreductase B1, mitochondrial [K03885; EC 1.6.5.9]
  127778877: internal alternative NAD(P)H-ubiquinone oxidoreductase A1, mitochondrial-like [K03885; EC 1.6.5.9]
  127781894: external alternative NAD(P)H-ubiquinone oxidoreductase B2, mitochondrial-like [K03885; EC 1.6.5.9]
  127780597: NADH dehydrogenase [ubiquinone] iron-sulfur protein 4, mitochondrial [K03937]
  127781933: NADH dehydrogenase [ubiquinone] iron-sulfur protein 5-B-like [K03938]
  127781171: NADH dehydrogenase [ubiquinone] iron-sulfur protein 6, mitochondrial [K03939]
  127771239: NADH dehydrogenase [ubiquinone] 1 alpha subcomplex subunit 2 [K03946]
  127768216: probable NADH dehydrogenase [ubiquinone] 1 alpha subcomplex subunit 5, mitochondrial [K03949]
  127778412: NADH dehydrogenase [ubiquinone] 1 alpha subcomplex subunit 6 [K03950]
  127767332: NADH dehydrogenase [ubiquinone] 1 alpha subcomplex subunit 8-B-like [K03952]
  127764605: NADH dehydrogenase [ubiquinone] 1 alpha subcomplex subunit 9, mitochondrial [K03953]
  127765232: acyl carrier protein 2, mitochondrial-like [K03955]
  127768879: acyl carrier protein 2, mitochondrial-like [K03955]
  127772965: acyl carrier protein 2, mitochondrial-like [K03955]
  127779461: acyl carrier protein 1, mitochondrial [K03955]
  127766185: NADH dehydrogenase [ubiquinone] 1 beta subcomplex subunit 7 [K03963]
  127776486: NADH dehydrogenase [ubiquinone] 1 beta subcomplex subunit 9 [K03965]
  127786006: NADH dehydrogenase [ubiquinone] 1 beta subcomplex subunit 10-B-like [K03966]
  127753671: uncharacterized protein LOC127753671 [K05289]
  127761148: uncharacterized protein LOC127761148 [K05290]
  127760001: uncharacterized protein LOC127760001 [K05291]
  127755215: uncharacterized protein LOC127755215 [K05292]
  127757620: uncharacterized protein LOC127757620 [K05293]
  127761036: uncharacterized protein LOC127761036 [K05293]
  127771761: cytochrome c-like [K08738]
  127774988: cytochrome c [K08738]
  127780277: cytochrome c-like [K08738]
  127763617: uncharacterized protein LOC127763617 [K08901]
  127763639: photosynthetic NDH subunit of lumenal location 2, chloroplastic [K08901]
  127769858: photosynthetic NDH subunit of lumenal location 3, chloroplastic-like [K08901]
  127778344: oxygen-evolving enhancer protein 3, chloroplastic [K08901]
  127779864: photosynthetic NDH subunit of lumenal location 3, chloroplastic-like [K08901]
  127766782: photosystem II repair protein PSB27-H1, chloroplastic [K08902]
  127760538: photosystem II reaction center PSB28 protein, chloroplastic [K08903]
  127784024: photosystem I reaction center subunit V, chloroplastic [K08905]
  127779095: cytochrome c6, chloroplastic [K08906]
  127777558: chlorophyll a-b binding protein 1B-21, chloroplastic [K08907]
  127780100: photosystem I chlorophyll a/b-binding protein 2, chloroplastic [K08908]
  127762780: chlorophyll a-b binding protein 8, chloroplastic [K08909]
  127782303: chlorophyll a-b binding protein P4, chloroplastic [K08910]
  127764724: photosystem I chlorophyll a/b-binding protein 5, chloroplastic [K08911]
  127764545: chlorophyll a-b binding protein of LHCII type 1-like [K08912]
  127779679: chlorophyll a-b binding protein 2, chloroplastic [K08912]
  127784559: chlorophyll a-b binding protein 1, chloroplastic [K08912]
  127767297: chlorophyll a-b binding protein, chloroplastic [K08913]
  127779847: chlorophyll a-b binding protein of LHCII type III, chloroplastic [K08914]
  127779709: chlorophyll a-b binding protein CP29.1, chloroplastic-like [K08915]
  127754409: chlorophyll a-b binding protein CP26, chloroplastic [K08916]
  127771696: chlorophyll a-b binding protein CP24, chloroplastic [K08917]
  127762104: fatty acid desaturase DES2-like [K10256; EC 1.14.19.6, 1.14.19.22]
  127780007: fatty acid desaturase DES2-like [K10256; EC 1.14.19.6, 1.14.19.22]
  127780184: fatty acid desaturase DES2-like [K10256; EC 1.14.19.6, 1.14.19.22]
  127752530: probable NADH dehydrogenase [ubiquinone] 1 alpha subcomplex subunit 12 [K11352]
  127768635: NADH dehydrogenase [ubiquinone] 1 alpha subcomplex subunit 13-B-like [K11353]
  127784005: chlorophyll a-b binding protein 7, chloroplastic [K14172]
  127769475: photosystem I subunit O [K14332]
  127756925: alpha-(1,4)-fucosyltransferase-like [K14412; EC 2.4.1.65]
  127771416: alpha-(1,4)-fucosyltransferase-like [K14412; EC 2.4.1.65]
  127763000: beta-1,3-galactosyltransferase GALT1-like isoform X1 [K14413; EC 2.4.1.-]
  127776723: beta-1,3-galactosyltransferase GALT1 isoform X1 [K14413; EC 2.4.1.-]
  127756662: probable isoprenylcysteine alpha-carbonyl methylesterase ICMEL2 isoform X1 [K15889; EC 3.1.1.-]
  127774303: probable isoprenylcysteine alpha-carbonyl methylesterase ICME [K15889; EC 3.1.1.-]
  127776099: probable isoprenylcysteine alpha-carbonyl methylesterase ICMEL1 [K15889; EC 3.1.1.-]
  127774936: membrane-bound O-acyltransferase gup1 isoform X1 [K25162]

## Modules complete in this genome
  Lysine biosynthesis, DAP aminotransferase pathway, aspartate => lysine (M00527)
  Tocopherol/tocotorienol biosynthesis, homogentisate + phytyl/geranylgeranyl-PP => tocopherol/tocotorienol (M00112)
  Jasmonic acid biosynthesis (M00113)
  Valine/isoleucine biosynthesis, pyruvate => valine / 2-oxobutanoate => isoleucine (M00019)
  Serine biosynthesis, glycerate-3P => serine (M00020)
  Cysteine biosynthesis, serine => cysteine (M00021)
  Shikimate pathway, phosphoenolpyruvate + erythrose-4P => chorismate (M00022)
  Tryptophan biosynthesis, chorismate => tryptophan (M00023)
  GABA (gamma-Aminobutyrate) shunt (M00027)
  Riboflavin biosynthesis, plants and bacteria, GTP => riboflavin/FMN/FAD (M00125)
  Tetrahydrofolate biosynthesis, GTP => THF (M00126)
  Ethylene biosynthesis, methionine => ethylene (M00368)
  C10-C20 isoprenoid biosynthesis, bacteria (M00364)
  C10-C20 isoprenoid biosynthesis, plants (M00366)
  Histidine biosynthesis, PRPP => histidine (M00026)
  Ornithine biosynthesis, glutamate => ornithine (M00028)
  Pyrimidine degradation, uracil => beta-alanine, thymine => 3-aminoisobutanoate (M00046)
  De novo purine biosynthesis, PRPP + glutamine => IMP (M00048)
  Adenine ribonucleotide biosynthesis, IMP => ADP,ATP (M00049)
  Guanine ribonucleotide biosynthesis, IMP => GDP,GTP (M00050)
  Pyrimidine ribonucleotide biosynthesis, UMP => UDP/UTP,CDP/CTP (M00052)
  Inositol phosphate metabolism, Ins(1,3,4)P3 => phytate (M00132)
  Polyamine biosynthesis, arginine => ornithine => putrescine (M00134)
  Deoxyribonucleotide biosynthesis, ADP/GDP/CDP/UDP => dATP/dGTP/dCTP/dUTP (M00053)
  Methionine salvage pathway (M00034)
  Leucine degradation, leucine => acetoacetate + acetyl-CoA (M00036)
  Tyrosine biosynthesis, chorismate => arogenate => tyrosine (M00040)
  beta-Oxidation, acyl-CoA synthesis (M00086)
  Flavanone biosynthesis, phenylalanine => naringenin (M00137)
  Flavonoid biosynthesis, naringenin => pelargonidin (M00138)
  N-glycan precursor biosynthesis (M00055)
  Monolignol biosynthesis, phenylalanine/tyrosine => monolignol (M00039)
  Tyrosine degradation, tyrosine => homogentisate (M00044)
  NAD(P)H:quinone oxidoreductase, chloroplasts and cyanobacteria (M00145)
  Succinate dehydrogenase (ubiquinone) (M00148)
  Citrate cycle, first carbon oxidation, oxaloacetate => 2-oxoglutarate (M00010)
  Citrate cycle, second carbon oxidation, 2-oxoglutarate => oxaloacetate (M00011)
  Glyoxylate cycle (M00012)
  Glycolysis, core module involving three-carbon compounds (M00002)
  Gluconeogenesis, oxaloacetate => fructose-6P (M00003)
  Pentose phosphate pathway (Pentose phosphate cycle) (M00004)
  PRPP biosynthesis, ribose-5P => PRPP (M00005)
  Pentose phosphate pathway, oxidative phase, glucose-6P => ribulose-5P (M00006)
  Glycolysis (Embden-Meyerhof pathway), glucose => pyruvate (M00001)
  Abscisic acid biosynthesis, plants, 9'-cis-neoxanthin/9-cis-violaxanthin => abscisic acid (M00372)
  Ascorbate biosynthesis, plants, fructose-6P => ascorbate (M00114)
  NAD biosynthesis, aspartate => quinolinate => NAD (M00115)
  Glutathione biosynthesis, glutamate => glutathione (M00118)
  Fatty acid elongation in endoplasmic reticulum (M00415)
  Pentose phosphate pathway, non-oxidative phase, fructose-6P => ribose-5P (M00007)
  Citrate cycle (TCA cycle, Krebs cycle) (M00009)
  Proline biosynthesis, glutamate => proline (M00015)
  Methionine biosynthesis, aspartate => homoserine => methionine (M00017)
  Threonine biosynthesis, aspartate => homoserine => threonine (M00018)
  Coenzyme A biosynthesis, pantothenate => CoA (M00120)
  Heme biosynthesis, plants and bacteria, glutamate => heme (M00121)
  Biotin biosynthesis, pimeloyl-ACP/CoA => biotin (M00123)
  C5 isoprenoid biosynthesis, mevalonate pathway (M00095)
  C5 isoprenoid biosynthesis, non-mevalonate pathway (M00096)
  Lycopene biosynthesis, geranylgeranyl-PP => lycopene (M00097)
  Acylglycerol degradation (M00098)
  Sphingosine biosynthesis (M00099)
  Sphingosine degradation (M00100)
  C4-dicarboxylic acid cycle, phosphoenolpyruvate carboxykinase type (M00170)
  C4-dicarboxylic acid cycle, NAD - malic enzyme type (M00171)
  C4-dicarboxylic acid cycle, NADP - malic enzyme type (M00172)
  UDP-Glc biosynthesis, Glc => UDP-Glc (M00549)
  Betaine biosynthesis, choline => betaine (M00555)
  Glycine cleavage system (M00621)
  Assimilatory nitrate reduction, nitrate => ammonia (M00531)
  Photorespiration (M00532)
  N-glycosylation by oligosaccharyltransferase (M00072)
  N-glycan precursor trimming (M00073)
  Isoleucine biosynthesis, threonine => 2-oxobutanoate => isoleucine (M00570)
  F-type ATPase, prokaryotes and chloroplasts (M00157)
  Leucine biosynthesis, 2-oxoisovalerate => 2-oxoisocaproate (M00432)
  Pectin degradation (M00081)
  Fatty acid biosynthesis, initiation (M00082)
  Fatty acid biosynthesis, elongation (M00083)
  Photosystem II (M00161)
  CAM (Crassulacean acid metabolism), dark (M00168)
  Pyruvate oxidation, pyruvate => acetyl-CoA (M00307)
  beta-Oxidation (M00087)
  Triacylglycerol biosynthesis (M00089)
  Phosphatidylethanolamine (PE) biosynthesis, ethanolamine => PE (M00092)
  Ceramide biosynthesis (M00094)
  Photosystem I (M00163)
  Reductive pentose phosphate cycle (Calvin cycle) (M00165)
  CAM (Crassulacean acid metabolism), light (M00169)
  Arginine biosynthesis, ornithine => arginine (M00844)
  Glycogen biosynthesis, glucose-1P => glycogen/starch (M00854)
  Lipoic acid biosynthesis, plants and bacteria, octanoyl-ACP => dihydrolipoyl-E2/H (M00881)
  Lipoic acid biosynthesis, eukaryotes, octanoyl-ACP => dihydrolipoyl-H (M00882)
  Molybdenum cofactor biosynthesis, GTP => molybdenum cofactor (M00880)
  UDP-GlcNAc biosynthesis, eukaryotes, Fru-6P => UDP-GlcNAc (M00892)
  Phenylalanine biosynthesis, chorismate => arogenate => phenylalanine (M00910)
  Pyrimidine deoxyribonucleotide biosynthesis, UDP => dTTP (M00938)
  Gibberellin A12 biosynthesis, plants, GAPP => GA12 (M00927)
  Proline degradation, proline => glutamate (M00970)
  Proline metabolism (M00972)
  Phytosterol biosynthesis, squalene 2,3-epoxide => campesterol/sitosterol (M00917)
  Phylloquinone biosynthesis, chorismate (+ phytyl-PP) => phylloquinol (M00932)
  Plastoquinone biosynthesis, homogentisate + solanesyl-PP => plastoquinol (M00933)
  Mugineic acid biosynthesis, methionine => 3-epihydroxymugineic acid (M00953)
  Pyridoxal phosphate biosynthesis, R5P + glyceraldehyde-3P + glutamine => pyridoxal-P (M00916)
  Thiamine biosynthesis, plants, AIR (+ NAD+) => TMP/thiamine/TPP (M00897)
  Thiamine salvage pathway, HMP/HET => TMP (M00899)
  Melatonin biosynthesis, plants, tryptophan => serotonin => melatonin (M00936)
  Gibberellin A4/A1 biosynthesis, plants, GA12/GA53 => GA4/GA1 (M00928)
  UDP-L-Ara biosynthesis, L-Ala => UDP-L-Ala (M00998)
  GDP-L-Fuc biosynthesis, GDP-Man => GDP-L-Fuc (M01016)
  UDP-Xyl/L-Ara biosynthesis, UDP-Glc => UDP-Xyl => UDP-L-Ala (M00997)
  Lutein biosynthesis, plants, lycopene => lutein (M01040)
  UDP-GlcA/GalA biosynthesis, UDP-Glc => UDP-GlcA => UDP-GalA (M00999)
  Sulfoquinovosyldiacylglycerol (SQDG) biosynthesis, glucose-1P => SQDG (M01048)
  UDP-L-Rha biosynthesis, UDP-Glc => UDP-L-Rha (M01021)
  UDP-GlcA biosynthesis, myo-inositol => GlcA => UDP-GlcA (M00994)
  Xanthophyll cycle (M01046)
  UDP-GlcNAc biosynthesis, GlcNAc => UDP-GlcNAc (M01003)
  GDP-Man biosynthesis, Man => GDP-Man (M01015)
  Assimilatory sulfate reduction, plants, sulfate => H2S (M00987)
  Zeaxanthin biosynthesis, lycopene => beta-carotene => zeaxanthin (M01045)
  GDP-L-Fuc biosynthesis, L-Fuc => GDP-L-Fuc (M01001)
  GDP-Man biosynthesis, Fru-6P => GDP-Man (M01000)

## Related pathways
  Glycolysis / Gluconeogenesis; Citrate cycle (TCA cycle); Pentose phosphate pathway; Pentose and glucuronate interconversions; Fructose and mannose metabolism; Galactose metabolism; Ascorbate and aldarate metabolism; Fatty acid biosynthesis; Fatty acid elongation; Fatty acid degradation; Cutin, suberine and wax biosynthesis; Steroid biosynthesis; Ubiquinone and other terpenoid-quinone biosynthesis; Oxidative phosphorylation; Photosynthesis; Photosynthesis - antenna proteins; Arginine biosynthesis; Purine metabolism; Caffeine metabolism; Pyrimidine metabolism; Alanine, aspartate and glutamate metabolism; Glycine, serine and threonine metabolism; Monobactam biosynthesis; Cysteine and methionine metabolism; Valine, leucine and isoleucine degradation; Valine, leucine and isoleucine biosynthesis; Lysine biosynthesis; Lysine degradation; Arginine and proline metabolism; Histidine metabolism; Tyrosine metabolism; Phenylalanine metabolism; Tryptophan metabolism; Phenylalanine, tyrosine and tryptophan biosynthesis; Benzoxazinoid biosynthesis; beta-Alanine metabolism; Taurine and hypotaurine metabolism; Phosphonate and phosphinate metabolism; Selenocompound metabolism; Cyanoamino acid metabolism; D-Amino acid metabolism; Glutathione metabolism; Starch and sucrose metabolism; N-Glycan biosynthesis; Other glycan degradation; Various types of N-glycan biosynthesis; Other types of O-glycan biosynthesis; Amino sugar and nucleotide sugar metabolism; Glycosaminoglycan degradation; Exopolysaccharide biosynthesis; Glycerolipid metabolism; Inositol phosphate metabolism; Glycosylphosphatidylinositol (GPI)-anchor biosynthesis; Glycerophospholipid metabolism; Ether lipid metabolism; Arachidonic acid metabolism; Linoleic acid metabolism; alpha-Linolenic acid metabolism; Sphingolipid metabolism; Glycosphingolipid biosynthesis - lacto and neolacto series; Glycosphingolipid biosynthesis - globo and isoglobo series; Glycosphingolipid biosynthesis - ganglio series; Pyruvate metabolism; Glyoxylate and dicarboxylate metabolism; Propanoate metabolism; Butanoate metabolism; C5-Branched dibasic acid metabolism; One carbon pool by folate; Carbon fixation in photosynthetic organisms; Thiamine metabolism; Riboflavin metabolism; Vitamin B6 metabolism; Nicotinate and nicotinamide metabolism; Pantothenate and CoA biosynthesis; Biotin metabolism; Lipoic acid metabolism; Folate biosynthesis; Porphyrin metabolism; Terpenoid backbone biosynthesis; Monoterpenoid biosynthesis; Diterpenoid biosynthesis; Brassinosteroid biosynthesis; Carotenoid biosynthesis; Zeatin biosynthesis; Sesquiterpenoid and triterpenoid biosynthesis; Nitrogen metabolism; Sulfur metabolism; Phenylpropanoid biosynthesis; Flavonoid biosynthesis; Anthocyanin biosynthesis; Flavone and flavonol biosynthesis; Isoquinoline alkaloid biosynthesis; Tropane, piperidine and pyridine alkaloid biosynthesis; Betalain biosynthesis; Glucosinolate biosynthesis; Biosynthesis of various plant secondary metabolites; Biosynthesis of unsaturated fatty acids
